universe_grampos (cdanielmachado/carveme): Nucleotide Salvage Pathway
Organism: an organism or community that the file does not name
152 reactions.
The model file names no subsystems; reactions are grouped by the subsystem or pathway that their identifiers have in BiGG, VMH, KEGG or MetaCyc, so a group may be only a fragment of its pathway.

reaction | equation | compartment | EC | gene rule | PMID
23PDE2pp: 2',3'-cyclic-nucleotide phosphodiesterase (UMP) (periplasm) | 2',3'-Cyclic UMP + H2O -> 3 UMP + H+ | periplasm | 3.1.4.16 | - | -
3NTD2pp: 3'-nucleotidase (UMP) (periplasm) | 3 UMP + H2O -> Phosphate + Uridine | periplasm | 3.1.3.6 | - | -
23PDE4pp: 2',3'-cyclic-nucleotide phosphodiesterase (CMP) (periplasm) | 2',3'-Cyclic CMP + H2O -> 3 CMP + H+ | periplasm | 3.1.4.16 | - | -
3NTD4pp: 3'-nucleotidase (CMP) (periplasm) | 3 CMP + H2O -> Cytidine + Phosphate | periplasm | 3.1.3.6 | - | -
23PDE7pp: 2',3'-cyclic-nucleotide phosphodiesterase (AMP) (periplasm) | 2',3'-Cyclic AMP + H2O -> 3 AMP + H+ | periplasm | 3.1.4.16 | - | -
3NTD7pp: 3'-nucleotidase (AMP) (periplasm) | 3 AMP + H2O -> Adenosine + Phosphate | periplasm | 3.1.3.6 | - | -
23PDE9pp: 2',3'-cyclic-nucleotide phosphodiesterase (GMP) (periplasm) | 2',3'-Cyclic GMP + H2O -> Guanosine 3 phosphate + H+ | periplasm | 3.1.4.16 | - | -
3NTD9pp: 3'-nucleotidase (GMP) (periplasm) | Guanosine 3 phosphate + H2O -> Guanosine + Phosphate | periplasm | 3.1.3.6 | - | -
ADK1: Adenylate kinase | AMP + ATP <-> 2 ADP | cytosol | 2.7.4.3 | - | -
ADK3: Adentylate kinase (GTP) | AMP + GTP <-> ADP + GDP | cytosol | 2.7.4.10, 2.7.4.4 | - | -
ADNCYC: Adenylate cyclase | ATP -> CAMP + Diphosphate | cytosol | 4.6.1.1 | - | -
PDE1: 3',5'-cyclic-nucleotide phosphodiesterase | CAMP + H2O -> AMP + H+ | cytosol | 3.1.4.17, 3.1.4.53 | - | -
ADPRDP: ADPribose diphosphatase | ADPribose + H2O -> AMP + 2 H+ + Alpha-D-Ribose 5-phosphate | cytosol | 3.6.1.13 | - | -
AMPN: AMP nucleosidase | AMP + H2O -> Adenine + Alpha-D-Ribose 5-phosphate | cytosol | 3.2.2.4 | - | -
ADD: Adenine deaminase | Adenine + H2O + H+ -> Hypoxanthine + Ammonium | cytosol | 3.5.4.2 | - | -
HXAND: Hypoxanthine dehydrogenase | H2O + Hypoxanthine + NAD+ -> H+ + NADH + Xanthine | cytosol | 1.17.1.4 | - | -
PUNP7: Purine-nucleoside phosphorylase (Xanthosine) | Phosphate + Xanthosine <-> Alpha-D-Ribose 1-phosphate + Xanthine | cytosol | 2.4.2.-, 2.4.2.1 | - | -
PUNP1: Purine-nucleoside phosphorylase (Adenosine) | Adenosine + Phosphate <-> Adenine + Alpha-D-Ribose 1-phosphate | cytosol | 2.4.2.1 | - | -
ADPT: Adenine phosphoribosyltransferase | Adenine + 5-Phospho-alpha-D-ribose 1-diphosphate -> AMP + Diphosphate | cytosol | 2.4.2.7, 2.4.2.8 | - | -
PUNP2: Purine-nucleoside phosphorylase (Deoxyadenosine) | Deoxyadenosine + Phosphate <-> 2-Deoxy-D-ribose 1-phosphate + Adenine | cytosol | 2.4.2.1 | - | -
DURIPP: Deoxyuridine phosphorylase | Deoxyuridine + Phosphate <-> 2-Deoxy-D-ribose 1-phosphate + Uracil | cytosol | 2.4.2.1, 2.4.2.2, 2.4.2.3, 2.4.2.4 | - | -
PUNP4: Purine-nucleoside phosphorylase (Deoxyguanosine) | Deoxyguanosine + Phosphate <-> 2-Deoxy-D-ribose 1-phosphate + Guanine | cytosol | 2.4.2.1, 2.4.2.4 | - | -
PUNP6: Purine-nucleoside phosphorylase (Deoxyinosine) | Deoxyinosine + Phosphate <-> 2-Deoxy-D-ribose 1-phosphate + Hypoxanthine | cytosol | 2.4.2.1, 2.4.2.4 | - | -
TMDPP: Thymidine phosphorylase | Phosphate + Thymidine <-> 2-Deoxy-D-ribose 1-phosphate + Thymine | cytosol | 2.4.2.2, 2.4.2.4 | - | -
HXPRT: Hypoxanthine phosphoribosyltransferase (Hypoxanthine) | Hypoxanthine + 5-Phospho-alpha-D-ribose 1-diphosphate -> IMP + Diphosphate | cytosol | 2.4.2.8 | - | -
NTD11: 5'-nucleotidase (IMP) | H2O + IMP -> Inosine + Phosphate | cytosol | 3.1.3.5, 3.1.3.99 | - | -
INSH: Inosine hydrolase | H2O + Inosine -> Hypoxanthine + D-Ribose | cytosol | 3.2.2.1, 3.2.2.2, 3.2.2.8 | - | -
PUNP5: Purine-nucleoside phosphorylase (Inosine) | Inosine + Phosphate <-> Hypoxanthine + Alpha-D-Ribose 1-phosphate | cytosol | 2.4.2.1, 2.4.2.15 | - | -
PUNP3: Purine-nucleoside phosphorylase (Guanosine) | Guanosine + Phosphate <-> Guanine + Alpha-D-Ribose 1-phosphate | cytosol | 2.4.2.1, 2.4.2.15 | - | -
GUAD: Guanine deaminase | Guanine + H2O + H+ -> Ammonium + Xanthine | cytosol | 3.5.4.3 | - | -
XAND: Xanthine dehydrogenase | H2O + NAD+ + Xanthine -> H+ + NADH + Urate | cytosol | 1.17.1.4 | - | -
XPPT: Xanthine phosphoribosyltransferase | 5-Phospho-alpha-D-ribose 1-diphosphate + Xanthine -> Diphosphate + Xanthosine 5'-phosphate | cytosol | 2.4.2.22, 2.4.2.8 | - | -
NTD10: 5'-nucleotidase (XMP) | H2O + Xanthosine 5'-phosphate -> Phosphate + Xanthosine | cytosol | 3.1.3.5 | - | -
XTSNH: Xanthosine hydrolase | H2O + Xanthosine -> D-Ribose + Xanthine | cytosol | 3.2.2.1 | - | -
GUAPRT: Guanine phosphoribosyltransferase | Guanine + 5-Phospho-alpha-D-ribose 1-diphosphate -> GMP + Diphosphate | cytosol | 2.4.2.22, 2.4.2.7, 2.4.2.8 | - | -
GK1: Guanylate kinase (GMP:ATP) | ATP + GMP <-> ADP + GDP | cytosol | 2.7.4.8 | - | -
NTD9: 5'-nucleotidase (GMP) | GMP + H2O -> Guanosine + Phosphate | cytosol | 3.1.3.5 | - | -
GSNK: Guanosine kinase | ATP + Guanosine -> ADP + GMP + H+ | cytosol | 2.7.1.73 | - | -
PYNP2r: Pyrimidine-nucleoside phosphorylase (uracil) | Phosphate + Uridine <-> Alpha-D-Ribose 1-phosphate + Uracil | cytosol | 2.4.2.2, 2.4.2.3 | - | -
DURADx: Dihydrouracil dehydrogenase (NAD) | 5,6-dihydrouracil + NAD+ <-> H+ + NADH + Uracil | cytosol | 1.3.1.1 | - | -
PYROX: Pyrimidine oxygenase | H+ + NADH + O2 + Uracil -> NAD+ + Ureidoacrylate peracid | cytosol | - | - | -
URACPAH: Peroxyureidoacrylate hydrolase | H2O + Ureidoacrylate peracid -> Carbamate + H+ + Peroxyaminoacrylate | cytosol | 3.5.1.110 | - | -
CBMD: Carbamate deaminase | Carbamate + 2 H+ -> CO2 + Ammonium | cytosol | 3.5.1.110, 4.2.1.104 | - | -
POAACR: Peroxyaminoacrylate reductase | NADH + Peroxyaminoacrylate -> 3-Aminoacrylate + H2O + NAD+ | cytosol | - | - | -
3AMACHYD: 3-aminoacrylate hydrolase | 3-Aminoacrylate + H2O + H+ -> Malonate semialdehyde + Ammonium | cytosol | 3.5.1.- | - | -
UPPRT: Uracil phosphoribosyltransferase | 5-Phospho-alpha-D-ribose 1-diphosphate + Uracil -> Diphosphate + UMP | cytosol | 2.4.2.9 | - | -
NTD2: 5'-nucleotidase (UMP) | H2O + UMP -> Phosphate + Uridine | cytosol | 3.1.3.5 | - | -
URIK1: Uridine kinase  ATPUridine | ATP + Uridine -> ADP + H+ + UMP | cytosol | 2.7.1.213, 2.7.1.48 | - | -
UMPK: UMP kinase | ATP + UMP <-> ADP + UDP | cytosol | 2.7.4.14, 2.7.4.22, 2.7.4.4 | - | -
URIK2: Uridine kinase (GTP:Uridine) | GTP + Uridine -> GDP + H+ + UMP | cytosol | 2.7.1.48 | - | -
INSK: Insosine kinase | ATP + Inosine -> ADP + H+ + IMP | cytosol | 2.7.1.73 | - | -
AP4AS: Ap4A synthetase | 2 ATP + H+ -> P1,P4-Bis(5'-adenosyl) tetraphosphate + Diphosphate | cytosol | 2.7.7 | - | -
AP4AH: Ap4A hydrolase | P1,P4-Bis(5'-adenosyl) tetraphosphate + H2O -> 2 ADP + 2 H+ | cytosol | 3.6.1.41 | - | -
ATPHs: ATP amine hydrolysis (spontaneous) | ATP + H2O + H+ -> ITP + Ammonium | cytosol | 3.5.4.17, 3.5.4.18 | - | -
ADK4: Adentylate kinase (ITP) | AMP + ITP <-> ADP + IDP | cytosol | - | - | -
NTP10: Nucleoside-triphosphatase (ITP) | H2O + ITP -> H+ + IDP + Phosphate | cytosol | 3.6.1.5 | - | -
NTPP9: Nucleoside triphosphate pyrophosphorylase (itp) | H2O + ITP -> H+ + IMP + Diphosphate | cytosol | 3.6.1.-, 3.6.1.8, 3.6.1.9 | - | -
CMPN: CMP nucleosidase | CMP + H2O -> Cytosine + Alpha-D-Ribose 5-phosphate | cytosol | 3.2.2.10 | - | -
CSND: Cytosine deaminase | Cytosine + H2O + H+ -> Ammonium + Uracil | cytosol | 3.5.4.1 | - | -
CYTK1: Cytidylate kinase (CMP) | ATP + CMP <-> ADP + CDP | cytosol | 2.7.4.14, 2.7.4.25 | - | -
CDPPH: CDP phosphohydrolase | CDP + H2O -> CMP + H+ + Phosphate | cytosol | 3.6.1.5, 3.6.1.6 | - | -
NDPK3: Nucleoside-diphosphate kinase (ATP:CDP) | ATP + CDP <-> ADP + CTP | cytosol | 2.7.4.6 | - | -
NTP5: Nucleoside-triphosphatase (CTP) | CTP + H2O -> CDP + H+ + Phosphate | cytosol | 3.6.1.15, 3.6.1.5 | - | -
PYK4: Pyruvate kinase(4) | CDP + H+ + Phosphoenolpyruvate -> CTP + Pyruvate | cytosol | 2.7.1.40 | - | -
NTPP4: Nucleoside triphosphate pyrophosphorylase (ctp) | CTP + H2O -> CMP + H+ + Diphosphate | cytosol | 3.6.1.65, 3.6.1.8, 3.6.1.9 | - | -
RNTR3: Ribonucleoside triphosphate reductase  CTP | CTP + Reduced thioredoxin -> DCTP + H2O + Oxidized thioredoxin | cytosol | 1.17.4.2 | - | -
DCTPD: DCTP deaminase | DCTP + H2O + H+ -> DUTP + Ammonium | cytosol | 3.5.4.13 | - | -
DUTPDP: DUTP diphosphatase | DUTP + H2O -> DUMP + H+ + Diphosphate | cytosol | 3.6.1.-, 3.6.1.23, 3.6.1.9 | - | -
NTD1: 5'-nucleotidase (dUMP) | DUMP + H2O -> Deoxyuridine + Phosphate | cytosol | 3.1.3.5, 3.1.3.89 | - | -
DURIK1: Deoxyuridine kinase (ATP:Deoxyuridine) | ATP + Deoxyuridine -> ADP + DUMP + H+ | cytosol | 2.7.1.145, 2.7.1.21 | - | -
TMDS: Thymidylate synthase | DUMP + 5,10-Methylenetetrahydrofolate -> 7,8-Dihydrofolate + DTMP | cytosol | 2.1.1.45 | - | -
DTMPK: DTMP kinase | ATP + DTMP <-> ADP + DTDP | cytosol | 2.7.4.12, 2.7.4.13, 2.7.4.9 | - | -
NDPK4: Nucleoside-diphosphate kinase (ATP:dTDP) | ATP + DTDP <-> ADP + DTTP | cytosol | 2.7.4.6 | - | -
NTPP7: Nucleoside triphosphate pyrophosphorylase (dttp) | DTTP + H2O -> DTMP + H+ + Diphosphate | cytosol | 3.6.1.19, 3.6.1.9 | - | -
NTD5: 5'-nucleotidase (dTMP) | DTMP + H2O -> Phosphate + Thymidine | cytosol | 3.1.3.35, 3.1.3.5, 3.1.3.89 | - | -
TMDK1: Thymidine kinase (ATP:thymidine) | ATP + Thymidine -> ADP + DTMP + H+ | cytosol | 2.7.1.145, 2.7.1.21 | - | -
PYK6: RE2954 | DTDP + H+ + Phosphoenolpyruvate -> DTTP + Pyruvate | cytosol | - | - | -
URIDK2r: Uridylate kinase (dUMP) | ATP + DUMP <-> ADP + DUDP | cytosol | 2.7.4.13, 2.7.4.4, 2.7.4.9 | - | -
NDPK6: Nucleoside-diphosphate kinase (ATP:dUDP) | ATP + DUDP <-> ADP + DUTP | cytosol | 2.7.4.6 | - | -
NDPK7: Nucleoside-diphosphate kinase (ATP:dCDP) | ATP + DCDP <-> ADP + DCTP | cytosol | 2.7.4.6 | - | -
NTPP3: Nucleoside triphosphate pyrophosphorylase (dctp) | DCTP + H2O -> DCMP + H+ + Diphosphate | cytosol | 3.6.1.12, 3.6.1.65, 3.6.1.9 | - | -
CYTK2: Cytidylate kinase (dCMP) | ATP + DCMP <-> ADP + DCDP | cytosol | 2.7.4.13, 2.7.4.14, 2.7.4.25 | - | -
NTD3: 5'-nucleotidase (dCMP) | DCMP + H2O -> Deoxycytidine + Phosphate | cytosol | 3.1.3.5, 3.1.3.89 | - | -
DCYTD: Deoxycytidine deaminase | Deoxycytidine + H2O + H+ -> Deoxyuridine + Ammonium | cytosol | 3.5.4.5 | - | -
RNTR3c: Ribonucleoside-triphosphate reductase (CTP) (flavodoxin) | CTP + Flavodoxin (reduced) - obsolete -> DCTP + Flavodoxin (oxidized) - obsolete + H2O | cytosol | - | - | -
RNDR3: Ribonucleoside-diphosphate reductase (CDP) | CDP + Reduced thioredoxin -> DCDP + H2O + Oxidized thioredoxin | cytosol | 1.17.4.1 | - | -
RNDR3b: Ribonucleoside-diphosphate reductase (CDP) (glutaredoxin) | CDP + Glutaredoxin (reduced) -> DCDP + Glutaredoxin (oxidized) + H2O | cytosol | - | - | -
DGUNC: Diguanylate cyclase | 2 GTP -> Cyclic diguanosine monophosphate + 2 Diphosphate | cytosol | - | - | -
GTPH1: GTP diphosphohydrolase | GTP + 2 H2O -> GMP + 2 H+ + 2 Phosphate | cytosol | 3.6.1.5 | - | -
GTPHs: GTP amine hydrolysis (spontaneous) | GTP + H2O + H+ -> Ammonium + XTP | cytosol | - | - | -
NTPP11: Nucleoside triphosphate pyrophosphorylase (xtp) | H2O + XTP -> H+ + Diphosphate + Xanthosine 5'-phosphate | cytosol | 3.6.1.-, 3.6.1.66 | - | -
GUACYC: Guanylate cyclase | GTP -> 3',5'-Cyclic GMP + Diphosphate | cytosol | 4.6.1.1, 4.6.1.2 | - | -
PDE4: 3',5'-cyclic-nucleotide phosphodiesterase | 3',5'-Cyclic GMP + H2O -> GMP + H+ | cytosol | 3.1.4.17, 3.1.4.35 | - | -
LDGUNPD: Linear diguanylate phosphodiesterase | 5-Phosphoguanylyl(3->5)guanosine + H2O -> 2 GMP + H+ | cytosol | - | - | -
NDP3: Nucleoside diphosphatase  GDP | GDP + H2O -> GMP + H+ + Phosphate | cytosol | 3.6.1.42, 3.6.1.5, 3.6.1.6 | - | -
NDP7: Nucleoside diphosphatase  UDP | H2O + UDP -> H+ + Phosphate + UMP | cytosol | 3.1.3.2, 3.6.1.5, 3.6.1.6, 3.6.1.9 | - | -
NDPK1: Nucleoside-diphosphate kinase (ATP:GDP) | ATP + GDP <-> ADP + GTP | cytosol | 2.7.4.6 | - | -
NDPK2: Nucleoside-diphosphate kinase (ATP:UDP) | ATP + UDP <-> ADP + UTP | cytosol | 2.7.4.6 | - | -
NTPP8: Nucleoside triphosphate pyrophosphorylase (utp) | H2O + UTP -> H+ + Diphosphate + UMP | cytosol | 3.6.1.8, 3.6.1.9 | - | -
RNTR4: Ribonucleoside triphosphate reductase  UTP | Reduced thioredoxin + UTP -> DUTP + H2O + Oxidized thioredoxin | cytosol | 1.17.4.2 | - | -
RNTR4c: Ribonucleoside-triphosphate reductase (UTP) (flavodoxin) | Flavodoxin (reduced) - obsolete + UTP -> DUTP + Flavodoxin (oxidized) - obsolete + H2O | cytosol | - | - | -
NNATr: Nicotinate-nucleotide adenylyltransferase | ATP + H+ + Nicotinate D-ribonucleotide <-> Deamino-NAD+ + Diphosphate | cytosol | 2.7.7.1, 2.7.7.18 | - | -
NTD10pp: 5'-nucleotidase (XMP) | H2O + Xanthosine 5'-phosphate -> Phosphate + Xanthosine | periplasm | 3.1.3.5 | - | -
NTD11pp: 5'-nucleotidase (IMP) | H2O + IMP -> Inosine + Phosphate | periplasm | 3.1.3.5, 3.1.3.99 | - | -
NTD12pp: 5'-nucleotidase (dIMP) (periplasm) | DIMP C10H12N4O7P + H2O -> Deoxyinosine + Phosphate | periplasm | - | - | -
NTD1pp: 5'-nucleotidase (dUMP) | DUMP + H2O -> Deoxyuridine + Phosphate | periplasm | 3.1.3.5, 3.1.3.89 | - | -
NTD2pp: 5'-nucleotidase (UMP) | H2O + UMP -> Phosphate + Uridine | periplasm | 3.1.3.5 | - | -
NTD3pp: 5'-nucleotidase (dCMP) | DCMP + H2O -> Deoxycytidine + Phosphate | periplasm | 3.1.3.5, 3.1.3.89 | - | -
NTD4: 5'-nucleotidase (CMP) | CMP + H2O -> Cytidine + Phosphate | cytosol | 3.1.3.5, 3.1.3.91 | - | -
CYTD: Cytidine deaminase | Cytidine + H2O + H+ -> Ammonium + Uridine | cytosol | 3.5.4.5 | - | -
CYTDK1: ATP:cytidine 5'-phosphotransferase | ATP + Cytidine -> ADP + CMP + H+ | cytosol | 2.7.1.213, 2.7.1.48 | - | -
CYTDK2: Cytidine kinase (GTP) | Cytidine + GTP -> CMP + GDP + H+ | cytosol | 2.7.1.213, 2.7.1.48 | - | -
NTD4pp: 5'-nucleotidase (CMP) | CMP + H2O -> Cytidine + Phosphate | periplasm | 3.1.3.5, 3.1.3.91 | - | -
NTD5pp: 5'-nucleotidase (dTMP) | DTMP + H2O -> Phosphate + Thymidine | periplasm | 3.1.3.35, 3.1.3.5, 3.1.3.89 | - | -
NTD6pp: 5'-nucleotidase (dAMP) | DAMP + H2O -> Deoxyadenosine + Phosphate | periplasm | 3.1.3.5, 3.1.3.89 | - | -
NTD7: 5'-nucleotidase (AMP) | AMP + H2O -> Adenosine + Phosphate | cytosol | 3.1.3.5 | - | -
ADA: Adenosine deaminase | Adenosine + H2O + H+ -> Inosine + Ammonium | cytosol | 3.5.4.4 | - | -
ADNK1: Adenosine kinase | Adenosine + ATP -> ADP + AMP + H+ | cytosol | 2.7.1.20, 2.7.1.74 | - | -
NTD7pp: 5'-nucleotidase (AMP) | AMP + H2O -> Adenosine + Phosphate | periplasm | 3.1.3.5 | - | -
NTD8pp: 5'-nucleotidase (dGMP) | DGMP + H2O -> Deoxyguanosine + Phosphate | periplasm | 3.1.3.5, 3.1.3.89 | - | -
NTD9pp: 5'-nucleotidase (GMP) | GMP + H2O -> Guanosine + Phosphate | periplasm | 3.1.3.5 | - | -
NTP3: Nucleoside-triphosphatase (GTP) | GTP + H2O -> GDP + H+ + Phosphate | cytosol | 3.6.1.15, 3.6.1.5, 3.6.5.1, 3.6.5.2, 3.6.5.3, 3.6.5.4, 3.6.5.5, 3.6.5.6 | - | -
NTP3pp: Nucleoside-triphosphatase (GTP) (periplasm) | GTP + H2O -> GDP + H+ + Phosphate | periplasm | 3.6.1.15, 3.6.1.5, 3.6.5.1, 3.6.5.2, 3.6.5.3, 3.6.5.4, 3.6.5.5, 3.6.5.6 | - | -
NTPP2: Nucleoside triphosphate pyrophosphorylase (gtp) | GTP + H2O -> GMP + H+ + Diphosphate | cytosol | 3.6.1.-, 3.6.1.8, 3.6.1.9 | - | -
NTPP6: Nucleoside triphosphate pyrophosphorylase (atp) | ATP + H2O -> AMP + H+ + Diphosphate | cytosol | 3.6.1.8, 3.6.1.9 | - | -
NTPTP2: Nucleoside triphosphate tripolyhydrolase | GTP + H2O -> Guanosine + Inorganic triphosphate | cytosol | - | - | -
PYK2: Pyruvate kinase(2) | H+ + Phosphoenolpyruvate + UDP -> Pyruvate + UTP | cytosol | 2.7.1.40 | - | -
PYK3: Pyruvate kinase(3) | GDP + H+ + Phosphoenolpyruvate -> GTP + Pyruvate | cytosol | 2.7.1.40 | - | -
RNDR1: Ribonucleoside-diphosphate reductase (ADP) | ADP + Reduced thioredoxin -> DADP + H2O + Oxidized thioredoxin | cytosol | 1.17.4.1 | - | -
DADK: Deoxyadenylate kinase | ATP + DAMP <-> ADP + DADP | cytosol | 2.7.4.11, 2.7.4.13, 2.7.4.3 | - | -
NDPK8: Nucleoside-diphosphate kinase (ATP:dADP) | ATP + DADP <-> ADP + DATP | cytosol | 2.7.4.6 | - | -
DATPHs: DATP amine hydrolysis (spontaneous) | DATP + H2O + H+ -> DITP(4-) + Ammonium | cytosol | - | - | -
NTP11: Nucleoside-triphosphatase (dITP) | DITP(4-) + H2O -> DIDP; 2'-deoxyinosine-5'-diphosphate(3-) + H+ + Phosphate | cytosol | - | - | -
NTPP10: Nucleoside triphosphate pyrophosphorylase (ditp) | DITP(4-) + H2O -> DIMP C10H12N4O7P + H+ + Diphosphate | cytosol | 3.6.1.-, 3.6.1.66 | - | -
NTD12: 5'-nucleotidase (dIMP) | DIMP C10H12N4O7P + H2O -> Deoxyinosine + Phosphate | cytosol | - | - | -
NTPP5: Nucleoside triphosphate pyrophosphorylase (datp) | DATP + H2O -> DAMP + H+ + Diphosphate | cytosol | 3.6.1.19, 3.6.1.9 | - | -
NTD6: 5'-nucleotidase (dAMP) | DAMP + H2O -> Deoxyadenosine + Phosphate | cytosol | 3.1.3.5, 3.1.3.89 | - | -
DADA: Deoxyadenosine deaminase | Deoxyadenosine + H2O + H+ -> Deoxyinosine + Ammonium | cytosol | 3.5.4.4 | - | -
RNDR1b: Ribonucleoside-diphosphate reductase (ADP) (glutaredoxin) | ADP + Glutaredoxin (reduced) -> DADP + Glutaredoxin (oxidized) + H2O | cytosol | - | - | -
RNDR2: Ribonucleoside-diphosphate reductase (GDP) | GDP + Reduced thioredoxin -> DGDP + H2O + Oxidized thioredoxin | cytosol | 1.17.4.1 | - | -
DGK1: Deoxyguanylate kinase (dGMP:ATP) | ATP + DGMP <-> ADP + DGDP | cytosol | 2.7.4.12, 2.7.4.13, 2.7.4.8 | - | -
NDPK5: Nucleoside-diphosphate kinase (ATP:dGDP) | ATP + DGDP <-> ADP + DGTP | cytosol | 2.7.4.6 | - | -
NTPP1: Nucleoside triphosphate pyrophosphorylase (dgtp) | DGTP + H2O -> DGMP + H+ + Diphosphate | cytosol | 3.6.1.-, 3.6.1.19, 3.6.1.9 | - | -
NTD8: 5'-nucleotidase (dGMP) | DGMP + H2O -> Deoxyguanosine + Phosphate | cytosol | 3.1.3.5, 3.1.3.89 | - | -
NTPTP1: Nucleoside triphosphate tripolyhydrolase | DGTP + H2O -> Deoxyguanosine + Inorganic triphosphate | cytosol | 3.1.5.1 | - | -
RNDR2b: Ribonucleoside-diphosphate reductase (GDP) (glutaredoxin) | GDP + Glutaredoxin (reduced) -> DGDP + Glutaredoxin (oxidized) + H2O | cytosol | - | - | -
RNDR4: Ribonucleoside-diphosphate reductase (UDP) | Reduced thioredoxin + UDP -> DUDP + H2O + Oxidized thioredoxin | cytosol | 1.17.4.1 | - | -
RNDR4b: Ribonucleoside-diphosphate reductase (UDP) (glutaredoxin) | Glutaredoxin (reduced) + UDP -> DUDP + Glutaredoxin (oxidized) + H2O | cytosol | - | - | -
RNTR1: Ribonucleoside triphosphate reductase  ATP | ATP + Reduced thioredoxin -> DATP + H2O + Oxidized thioredoxin | cytosol | 1.17.4.2 | - | -
RNTR1c: Ribonucleoside-triphosphate reductase (ATP) (flavodoxin) | ATP + Flavodoxin (reduced) - obsolete -> DATP + Flavodoxin (oxidized) - obsolete + H2O | cytosol | - | - | -
RNTR2: Ribonucleoside triphosphate reductase  GTP | GTP + Reduced thioredoxin -> DGTP + H2O + Oxidized thioredoxin | cytosol | 1.17.4.2 | - | -
RNTR2c: Ribonucleoside-triphosphate reductase (GTP) (flavodoxin) | Flavodoxin (reduced) - obsolete + GTP -> DGTP + Flavodoxin (oxidized) - obsolete + H2O | cytosol | - | - | -